Fatty acid synthesis in Enterococcus faecium UAA909
Subsystem of AGORA2 Enterococcus faecium UAA909, a genome-scale metabolic model of Enterococcus faecium UAA909, version 2.01. It holds 101 reactions and 6 genes.

1. 2-methylpropionyl-ACPmalonyl-[acyl-carrier-protein] C-acyltransferase (decarboxylating), EC 2.3.1.41
   2-methylpropionyl-ACP,isobutyryl-ACP + H+ + Malonyl-[acyl-carrier protein] -> 4-methyl-3-oxo-pentanoyl-ACP + acyl carrier protein + CO2  (cytosol)
   Genes: SMK_RS06820 and SMK_RS06800

2. 4-methyl-3-oxo-pentanoyl-ACPNADP+ oxidoreductase, EC 1.1.1.100
   4-methyl-3-oxo-pentanoyl-ACP + H+ + NADPH <-> 4-methyl-3-hydroxy-pentanoyl-ACP + NADP+  (cytosol)
   Genes: SMK_RS04070 or SMK_RS06805

3. 3-methylbutanoyl-ACPmalonyl-[acyl-carrier-protein] C-acyltransferase (decarboxylating), EC 2.3.1.41
   3-methylbutanoyl-ACP,isovaleryl-ACP + H+ + Malonyl-[acyl-carrier protein] -> 5-methyl-3-oxo-hexanoyl-ACP + acyl carrier protein + CO2  (cytosol)
   Genes: SMK_RS06800 and SMK_RS06820

4. 5-methyl-3-oxo-hexanoyl-ACPNADP+ oxidoreductase, EC 1.1.1.100
   5-methyl-3-oxo-hexanoyl-ACP + H+ + NADPH <-> 5-methyl-3-hydroxy-hexanoyl-ACP + NADP+  (cytosol)
   Genes: SMK_RS06805 or SMK_RS04070

5. 5-methyl-3-hydroxy-hexanoyl-ACP hydro-lyase, EC 4.2.1.59
   5-methyl-3-hydroxy-hexanoyl-ACP -> 5-methyl-trans-hex-2-enoyl-ACP + H2O  (cytosol)

6. 5-methyl-trans-hex-2-enoyl-ACPNAD+ oxidoreductase (A-specific), EC 1.3.1.9
   5-methyl-trans-hex-2-enoyl-ACP + H+ + NADH -> 5-methyl-hexanoyl-ACP + NAD+  (cytosol)
   Genes: SMK_RS13025

7. 5-methyl-hexanoyl-ACPmalonyl-[acyl-carrier-protein] C-acyltransferase (decarboxylating), EC 2.3.1.41
   5-methyl-hexanoyl-ACP + H+ + Malonyl-[acyl-carrier protein] -> 7-methyl-3-oxo-octanoyl-ACP + acyl carrier protein + CO2  (cytosol)
   Genes: SMK_RS06800 and SMK_RS06820

8. 7-methyl-3-oxo-octanoyl-ACPNADP+ oxidoreductase, EC 1.1.1.100
   7-methyl-3-oxo-octanoyl-ACP + H+ + NADPH <-> 7-methyl-3-hydroxy-octanoyl-ACP + NADP+  (cytosol)
   Genes: SMK_RS04070 or SMK_RS06805

9. 7-methyl-3-hydroxy-octanoyl-ACP hydro-lyase, EC 4.2.1.59
   7-methyl-3-hydroxy-octanoyl-ACP -> 7-methyl-trans-oct-2-enoyl-ACP + H2O  (cytosol)

10. 7-methyl-trans-oct-2-enoyl-ACPNAD+ oxidoreductase (A-specific), EC 1.3.1.9
   7-methyl-trans-oct-2-enoyl-ACP + H+ + NADH -> 7-methyl-octanoyl-ACP + NAD+  (cytosol)
   Genes: SMK_RS13025

11. 7-methyl-octanoyl-ACPmalonyl-[acyl-carrier-protein] C-acyltransferase (decarboxylating), EC 2.3.1.41
   7-methyl-octanoyl-ACP + H+ + Malonyl-[acyl-carrier protein] -> 9-methyl-3-oxo-decanoyl-ACP + acyl carrier protein + CO2  (cytosol)
   Genes: SMK_RS06800 and SMK_RS06820

12. 9-methyl-3-oxo-decanoyl-ACPNADP+ oxidoreductase, EC 1.1.1.100
   9-methyl-3-oxo-decanoyl-ACP + H+ + NADPH <-> 9-methyl-3-hydroxy-decanoyl-ACP + NADP+  (cytosol)
   Genes: SMK_RS04070 or SMK_RS06805

13. 9-methyl-3-hydroxy-decanoyl-ACP hydro-lyase, EC 4.2.1.59
   9-methyl-3-hydroxy-decanoyl-ACP -> 9-methyl-trans-dec-2-enoyl-ACP + H2O  (cytosol)

14. 9-methyl-trans-dec-2-enoyl-ACPNAD+ oxidoreductase (A-specific), EC 1.3.1.9
   9-methyl-trans-dec-2-enoyl-ACP + H+ + NADH -> 9-methyl-decanoyl-ACP + NAD+  (cytosol)
   Genes: SMK_RS13025

15. 9-methyl-decanoyl-ACPmalonyl-[acyl-carrier-protein] C-acyltransferase (decarboxylating), EC 2.3.1.41
   9-methyl-decanoyl-ACP + H+ + Malonyl-[acyl-carrier protein] -> 11-methyl-3-oxo-dodecanoyl-ACP + acyl carrier protein + CO2  (cytosol)
   Genes: SMK_RS06800 and SMK_RS06820

16. 11-methyl-3-oxo-dodecanoyl-ACPNADP+ oxidoreductase, EC 1.1.1.100
   11-methyl-3-oxo-dodecanoyl-ACP + H+ + NADPH <-> 11-methyl-3-hydroxy-dodecanoyl-ACP + NADP+  (cytosol)
   Genes: SMK_RS06805 or SMK_RS04070

17. 11-methyl-3-hydroxy-dodecanoyl-ACP hydro-lyase, EC 4.2.1.59
   11-methyl-3-hydroxy-dodecanoyl-ACP -> 11-methyl-trans-dodec-2-enoyl-ACP + H2O  (cytosol)

18. 11-methyl-trans-dodec-2-enoyl-ACPNAD+ oxidoreductase (A-specific), EC 1.3.1.9
   11-methyl-trans-dodec-2-enoyl-ACP + H+ + NADH -> 11-methyl-dodecanoyl-ACP + NAD+  (cytosol)
   Genes: SMK_RS13025

19. 11-methyl-dodecanoyl-ACPmalonyl-[acyl-carrier-protein] C-acyltransferase (decarboxylating), EC 2.3.1.41
   11-methyl-dodecanoyl-ACP + H+ + Malonyl-[acyl-carrier protein] -> 13-methyl-3-oxo-tetra-decanoyl-ACP + acyl carrier protein + CO2  (cytosol)
   Genes: SMK_RS06800 and SMK_RS06820

20. 13-methyl-3-oxo-tetra-decanoyl-ACPNADP+ oxidoreductase, EC 1.1.1.100
   13-methyl-3-oxo-tetra-decanoyl-ACP + H+ + NADPH <-> 13-methyl-3-hydroxy-tetra-decanoyl-ACP + NADP+  (cytosol)
   Genes: SMK_RS04070 or SMK_RS06805

21. 13-methyl-3-hydroxy-tetra-decanoyl-ACP hydro-lyase, EC 4.2.1.59
   13-methyl-3-hydroxy-tetra-decanoyl-ACP -> 13-methyl-trans-tetra-dec-2-enoyl-ACP + H2O  (cytosol)

22. 13-methyl-trans-tetra-dec-2-enoyl-ACPNAD+ oxidoreductase (A-specific), EC 1.3.1.9
   13-methyl-trans-tetra-dec-2-enoyl-ACP + H+ + NADH -> 13-methyl-tetra-decanoyl-ACP + NAD+  (cytosol)
   Genes: SMK_RS13025

23. 13-methyl-tetra-decanoyl-ACPmalonyl-[acyl-carrier-protein] C-acyltransferase (decarboxylating), EC 2.3.1.41
   13-methyl-tetra-decanoyl-ACP + H+ + Malonyl-[acyl-carrier protein] -> 15-methyl-3-oxo-hexa-decanoyl-ACP + acyl carrier protein + CO2  (cytosol)
   Genes: SMK_RS06800 and SMK_RS06820

24. 15-methyl-3-oxo-hexa-decanoyl-ACPNADP+ oxidoreductase, EC 1.1.1.100
   15-methyl-3-oxo-hexa-decanoyl-ACP + H+ + NADPH <-> 15-methyl-3-hydroxy-hexa-decanoyl-ACP + NADP+  (cytosol)
   Genes: SMK_RS06805 or SMK_RS04070

25. 15-methyl-3-hydroxy-hexa-decanoyl-ACP hydro-lyase, EC 4.2.1.59
   15-methyl-3-hydroxy-hexa-decanoyl-ACP -> 15-methyl-trans-hexa-dec-2-enoyl-ACP + H2O  (cytosol)

26. 15-methyl-trans-hexa-dec-2-enoyl-ACPNAD+ oxidoreductase (A-specific), EC 1.3.1.9
   15-methyl-trans-hexa-dec-2-enoyl-ACP + H+ + NADH -> 15-methyl-hexa-decanoyl-ACP + NAD+  (cytosol)
   Genes: SMK_RS13025

27. 4-methyl-3-oxo-hexanoyl-ACPmalonyl-[acyl-carrier-protein] C-acyltransferase (decarboxylating), EC 2.3.1.41
   2-methylbutanoyl-ACP,2-methylbutyryl-ACP + H+ + Malonyl-[acyl-carrier protein] -> 4-methyl-3-oxo-hexanoyl-ACP + acyl carrier protein + CO2  (cytosol)
   Genes: SMK_RS06800 and SMK_RS06820

28. 4-methyl-3-oxo-hexanoyl-ACPNADP+ oxidoreductase, EC 1.1.1.100
   4-methyl-3-oxo-hexanoyl-ACP + H+ + NADPH <-> 4-methyl-3-hydroxy-hexanoyl-ACP + NADP+  (cytosol)
   Genes: SMK_RS04070 or SMK_RS06805

29. 4-methyl-3-hydroxy-hexanoyl-ACP hydro-lyase, EC 4.2.1.59
   4-methyl-3-hydroxy-hexanoyl-ACP -> 4-methyl-trans-hex-2-enoyl-ACP + H2O  (cytosol)

30. 4-methyl-trans-hex-2-enoyl-ACPNAD+ oxidoreductase (A-specific), EC 1.3.1.9
   4-methyl-trans-hex-2-enoyl-ACP + H+ + NADH -> 4-methyl-hexanoyl-ACP + NAD+  (cytosol)
   Genes: SMK_RS13025

31. 4-methyl-hexanoyl-ACPmalonyl-[acyl-carrier-protein] C-acyltransferase (decarboxylating), EC 2.3.1.41
   4-methyl-hexanoyl-ACP + H+ + Malonyl-[acyl-carrier protein] -> 6-methyl-3-oxo-octanoyl-ACP + acyl carrier protein + CO2  (cytosol)
   Genes: SMK_RS06820 and SMK_RS06800

32. 6-methyl-3-oxo-octanoyl-ACPNADP+ oxidoreductase, EC 1.1.1.100
   6-methyl-3-oxo-octanoyl-ACP + H+ + NADPH <-> 6-methyl-3-hydroxy-octanoyl-ACP + NADP+  (cytosol)
   Genes: SMK_RS04070 or SMK_RS06805

33. 6-methyl-3-hydroxy-octanoyl-ACP hydro-lyase, EC 4.2.1.59
   6-methyl-3-hydroxy-octanoyl-ACP -> 6-methyl-trans-oct-2-enoyl-ACP + H2O  (cytosol)

34. 6-methyl-trans-oct-2-enoyl-ACPNAD+ oxidoreductase (A-specific), EC 1.3.1.9
   6-methyl-trans-oct-2-enoyl-ACP + H+ + NADH -> 6-methyl-octanoyl-ACP + NAD+  (cytosol)
   Genes: SMK_RS13025

35. 6-methyl-octanoyl-ACPmalonyl-[acyl-carrier-protein] C-acyltransferase (decarboxylating), EC 2.3.1.41
   6-methyl-octanoyl-ACP + H+ + Malonyl-[acyl-carrier protein] -> 8-methyl-3-oxo-decanoyl-ACP + acyl carrier protein + CO2  (cytosol)
   Genes: SMK_RS06800 and SMK_RS06820

36. 8-methyl-3-oxo-decanoyl-ACPNADP+ oxidoreductase, EC 1.1.1.100
   8-methyl-3-oxo-decanoyl-ACP + H+ + NADPH <-> 8-methyl-3-hydroxy-decanoyl-ACP + NADP+  (cytosol)
   Genes: SMK_RS04070 or SMK_RS06805

37. 8-methyl-3-hydroxy-decanoyl-ACP hydro-lyase, EC 4.2.1.59
   8-methyl-3-hydroxy-decanoyl-ACP -> 8-methyl-trans-dec-2-enoyl-ACP + H2O  (cytosol)

38. 8-methyl-trans-dec-2-enoyl-ACPNAD+ oxidoreductase (A-specific), EC 1.3.1.9
   8-methyl-trans-dec-2-enoyl-ACP + H+ + NADH -> 8-methyl-decanoyl-ACP + NAD+  (cytosol)
   Genes: SMK_RS13025

39. 8-methyl-decanoyl-ACPmalonyl-[acyl-carrier-protein] C-acyltransferase (decarboxylating), EC 2.3.1.41
   8-methyl-decanoyl-ACP + H+ + Malonyl-[acyl-carrier protein] -> 10-methyl-3-oxo-dodecanoyl-ACP + acyl carrier protein + CO2  (cytosol)
   Genes: SMK_RS06820 and SMK_RS06800

40. 10-methyl-3-oxo-dodecanoyl-ACPNADP+ oxidoreductase, EC 1.1.1.100
   10-methyl-3-oxo-dodecanoyl-ACP + H+ + NADPH <-> 10-methyl-3-hydroxy-dodecanoyl-ACP + NADP+  (cytosol)
   Genes: SMK_RS06805 or SMK_RS04070

41. 10-methyl-3-hydroxy-dodecanoyl-ACP hydro-lyase, EC 4.2.1.59
   10-methyl-3-hydroxy-dodecanoyl-ACP -> 10-methyl-trans-dodec-2-enoyl-ACP + H2O  (cytosol)

42. 10-methyl-trans-dodec-2-enoyl-ACPNAD+ oxidoreductase (A-specific), EC 1.3.1.9
   10-methyl-trans-dodec-2-enoyl-ACP + H+ + NADH -> 10-methyl-dodecanoyl-ACP + NAD+  (cytosol)
   Genes: SMK_RS13025

43. 10-methyl-dodecanoyl-ACPmalonyl-[acyl-carrier-protein] C-acyltransferase (decarboxylating), EC 2.3.1.41
   10-methyl-dodecanoyl-ACP + H+ + Malonyl-[acyl-carrier protein] -> 12-methyl-3-oxo-tetra-decanoyl-ACP + acyl carrier protein + CO2  (cytosol)
   Genes: SMK_RS06800 and SMK_RS06820

44. 12-methyl-3-oxo-tetra-decanoyl-ACPNADP+ oxidoreductase, EC 1.1.1.100
   12-methyl-3-oxo-tetra-decanoyl-ACP + H+ + NADPH <-> 12-methyl-3-hydroxy-tetra-decanoyl-ACP + NADP+  (cytosol)
   Genes: SMK_RS06805 or SMK_RS04070

45. 12-methyl-3-hydroxy-tetra-decanoyl-ACP hydro-lyase, EC 4.2.1.59
   12-methyl-3-hydroxy-tetra-decanoyl-ACP -> 12-methyl-trans-tetra-dec-2-enoyl-ACP + H2O  (cytosol)

46. 12-methyl-trans-tetra-dec-2-enoyl-ACPNAD+ oxidoreductase (A-specific), EC 1.3.1.9
   12-methyl-trans-tetra-dec-2-enoyl-ACP + H+ + NADH -> 12-methyl-tetra-decanoyl-ACP + NAD+  (cytosol)
   Genes: SMK_RS13025

47. 12-methyl-tetra-decanoyl-ACPmalonyl-[acyl-carrier-protein] C-acyltransferase (decarboxylating), EC 2.3.1.41
   12-methyl-tetra-decanoyl-ACP + H+ + Malonyl-[acyl-carrier protein] -> 14-methyl-3-oxo-hexa-decanoyl-ACP + acyl carrier protein + CO2  (cytosol)
   Genes: SMK_RS06820 and SMK_RS06800

48. 14-methyl-3-oxo-hexa-decanoyl-ACPNADP+ oxidoreductase, EC 1.1.1.100
   14-methyl-3-oxo-hexa-decanoyl-ACP + H+ + NADPH <-> 14-methyl-3-hydroxy-hexa-decanoyl-ACP + NADP+  (cytosol)
   Genes: SMK_RS04070 or SMK_RS06805

49. 14-methyl-3-hydroxy-hexa-decanoyl-ACP hydro-lyase, EC 4.2.1.59
   14-methyl-3-hydroxy-hexa-decanoyl-ACP -> 14-methyl-trans-hexa-dec-2-enoyl-ACP + H2O  (cytosol)

50. 14-methyl-trans-hexa-dec-2-enoyl-ACPNAD+ oxidoreductase (A-specific), EC 1.3.1.9
   14-methyl-trans-hexa-dec-2-enoyl-ACP + H+ + NADH -> 14-methyl-hexa-decanoyl-ACP + NAD+  (cytosol)
   Genes: SMK_RS13025

51. enoyl-[acyl-carrier-protein] reductase (NADH) (n-C10:0), EC 1.3.1.9
   H+ + NADH + trans-Dec-2-enoyl-[acyl-carrier protein] -> Decanoyl-ACP (n-C10:0ACP) + NAD+  (cytosol)
   Genes: SMK_RS13025

52. 3-oxoacyl-[acyl-carrier-protein] synthase (n-C12:0), EC 2.3.1.41
   Decanoyl-ACP (n-C10:0ACP) + H+ + Malonyl-[acyl-carrier protein] -> 3-Oxododecanoyl-[acyl-carrier protein] + acyl carrier protein + CO2  (cytosol)
   Genes: SMK_RS06820 and SMK_RS06800

53. 3-oxoacyl-[acyl-carrier-protein] reductase (n-C12:0), EC 1.1.1.100
   3-Oxododecanoyl-[acyl-carrier protein] + H+ + NADPH <-> (R)-3-Hydroxydodecanoyl-[acyl-carrier protein] + NADP+  (cytosol)
   Genes: SMK_RS06805 or SMK_RS04070

54. 10-methyl-trans-undec-2-enoyl-ACPNAD+ oxidoreductase (A-specific), EC 1.3.1.9
   10-methyl-trans-undec-2-enoyl-ACP + H+ + NADH -> 10-methyl-undecanoyl-ACP + NAD+  (cytosol)
   Genes: SMK_RS13025

55. 10-methyl-undecanoyl-ACPmalonyl-[acyl-carrier-protein] C-acyltransferase (decarboxylating), EC 2.3.1.41
   10-methyl-undecanoyl-ACP + H+ + Malonyl-[acyl-carrier protein] -> 12-methyl-3-oxo-tridecanoyl-ACP + acyl carrier protein + CO2  (cytosol)
   Genes: SMK_RS06820 and SMK_RS06800

56. 12-methyl-3-oxo-tridecanoyl-ACPNADP+ oxidoreductase, EC 1.1.1.100
   12-methyl-3-oxo-tridecanoyl-ACP + H+ + NADPH <-> 12-methyl-3-hydroxy-tridecanoyl-ACP + NADP+  (cytosol)
   Genes: SMK_RS04070 or SMK_RS06805

57. enoyl-[acyl-carrier-protein] reductase (NADH) (n-C12:0), EC 1.3.1.9
   H+ + NADH + trans-Dodec-2-enoyl-[acyl-carrier protein] -> Dodecanoyl-ACP (n-C12:0ACP) + NAD+  (cytosol)
   Genes: SMK_RS13025

58. 3-oxoacyl-[acyl-carrier-protein] synthase (n-C14:0), EC 2.3.1.41
   Dodecanoyl-ACP (n-C12:0ACP) + H+ + Malonyl-[acyl-carrier protein] -> 3-Oxotetradecanoyl-[acyl-carrier protein] + acyl carrier protein + CO2  (cytosol)
   Genes: SMK_RS06800 and SMK_RS06820

59. 3-oxoacyl-[acyl-carrier-protein] reductase (n-C14:0), EC 1.1.1.100
   3-Oxotetradecanoyl-[acyl-carrier protein] + H+ + NADPH <-> (R)-3-Hydroxytetradecanoyl-[acyl-carrier protein] + NADP+  (cytosol)
   Genes: SMK_RS06805 or SMK_RS04070

60. 12-methyl-trans-tridec-2-enoyl-ACPNAD+ oxidoreductase (A-specific), EC 1.3.1.9
   12-methyl-trans-tridec-2-enoyl-ACP + H+ + NADH -> 12-methyl-tridecanoyl-ACP + NAD+  (cytosol)
   Genes: SMK_RS13025

61. 12-methyl-tridecanoyl-ACPmalonyl-[acyl-carrier-protein] C-acyltransferase (decarboxylating), EC 2.3.1.41
   12-methyl-tridecanoyl-ACP + H+ + Malonyl-[acyl-carrier protein] -> 14-methyl-3-oxo-pentadecanoyl-ACP + acyl carrier protein + CO2  (cytosol)
   Genes: SMK_RS06820 and SMK_RS06800

62. 14-methyl-3-oxo-pentadecanoyl-ACPNADP+ oxidoreductase, EC 1.1.1.100
   14-methyl-3-oxo-pentadecanoyl-ACP + H+ + NADPH <-> 14-methyl-3-hydroxy-pentadecanoyl-ACP + NADP+  (cytosol)
   Genes: SMK_RS04070 or SMK_RS06805

63. enoyl-[acyl-carrier-protein] reductase (NADH) (n-C14:0), EC 1.3.1.9
   H+ + NADH + trans-Tetradec-2-enoyl-[acyl-carrier protein] -> Myristoyl-ACP (n-C14:0ACP) + NAD+  (cytosol)
   Genes: SMK_RS13025

64. 3-oxoacyl-[acyl-carrier-protein] synthase (n-C16:0), EC 2.3.1.41
   H+ + Malonyl-[acyl-carrier protein] + Myristoyl-ACP (n-C14:0ACP) -> 3-Oxohexadecanoyl-[acyl-carrier protein] + acyl carrier protein + CO2  (cytosol)
   Genes: SMK_RS06820 and SMK_RS06800

65. 3-oxoacyl-[acyl-carrier-protein] reductase (n-C16:0), EC 1.1.1.100
   3-Oxohexadecanoyl-[acyl-carrier protein] + H+ + NADPH <-> R-3-hydroxypalmitoyl-[acyl-carrier protein] + NADP+  (cytosol)
   Genes: SMK_RS04070 or SMK_RS06805

66. 14-methyl-trans-pentadec-2-enoyl-ACPNAD+ oxidoreductase (A-specific), EC 1.3.1.9
   14-methyl-trans-pentadec-2-enoyl-ACP + H+ + NADH -> 14-methyl-pentadecanoyl-ACP + NAD+  (cytosol)
   Genes: SMK_RS13025

67. enoyl-[acyl-carrier-protein] reductase (NADH) (n-C16:0), EC 1.3.1.9
   H+ + NADH + trans-Hexadec-2-enoyl-[acyl-carrier protein] -> NAD+ + Palmitoyl-ACP (n-C16:0ACP)  (cytosol)
   Genes: SMK_RS13025

68. 3-oxoacyl-[acyl-carrier-protein] synthase (n-C18:0), EC 2.3.1.41
   H+ + Malonyl-[acyl-carrier protein] + Palmitoyl-ACP (n-C16:0ACP) -> 3-Oxooctadecanoyl-[acyl-carrier protein] + acyl carrier protein + CO2  (cytosol)
   Genes: SMK_RS06820 and SMK_RS06800

69. 3-oxoacyl-[acyl-carrier-protein] reductase (n-C18:0), EC 1.1.1.100
   3-Oxooctadecanoyl-[acyl-carrier protein] + H+ + NADPH <-> (R)-3-Hydroxyoctadecanoyl-[acyl-carrier protein] + NADP+  (cytosol)
   Genes: SMK_RS04070 or SMK_RS06805

70. enoyl-[acyl-carrier-protein] reductase (NADH) (n-C18:0), EC 1.3.1.9
   H+ + NADH + trans-octadec-2-enoyl-[acyl-carrier protein] -> NAD+ + Octadecanoyl-ACP (n-C18:0ACP)  (cytosol)
   Genes: SMK_RS13025

71. enoyl-[acyl-carrier-protein] reductase (NADH) (n-C4:0), EC 1.3.1.9
   But-2-enoyl-[acyl-carrier protein] + H+ + NADH -> Butyryl-ACP (n-C4:0ACP) + NAD+  (cytosol)
   Genes: SMK_RS13025

72. 3-oxoacyl-[acyl-carrier-protein] synthase (n-C6:0), EC 2.3.1.41
   Butyryl-ACP (n-C4:0ACP) + H+ + Malonyl-[acyl-carrier protein] -> 3-Oxohexanoyl-[acyl-carrier protein] + acyl carrier protein + CO2  (cytosol)
   Genes: SMK_RS06800 and SMK_RS06820

73. 3-oxoacyl-[acyl-carrier-protein] reductase (n-C6:0), EC 1.1.1.100
   3-Oxohexanoyl-[acyl-carrier protein] + H+ + NADPH <-> (R)-3-Hydroxyhexanoyl-[acyl-carrier protein] + NADP+  (cytosol)
   Genes: SMK_RS06805 or SMK_RS04070

74. 4-methyl-trans-pent-2-enoyl-ACPNAD+ oxidoreductase (A-specific), EC 1.3.1.9
   4-methyl-trans-pent-2-enoyl-ACP + H+ + NADH -> 4-methyl-pentanoyl-ACP + NAD+  (cytosol)
   Genes: SMK_RS13025

75. 4-methyl-pentanoyl-ACPmalonyl-[acyl-carrier-protein] C-acyltransferase (decarboxylating), EC 2.3.1.41
   4-methyl-pentanoyl-ACP + H+ + Malonyl-[acyl-carrier protein] -> 6-methyl-3-oxo-heptanoyl-ACP + acyl carrier protein + CO2  (cytosol)
   Genes: SMK_RS06800 and SMK_RS06820

76. 6-methyl-3-oxo-heptanoyl-ACPNADP+ oxidoreductase, EC 1.1.1.100
   6-methyl-3-oxo-heptanoyl-ACP + H+ + NADPH <-> 6-methyl-3-hydroxy-heptanoyl-ACP + NADP+  (cytosol)
   Genes: SMK_RS06805 or SMK_RS04070

77. enoyl-[acyl-carrier-protein] reductase (NADH) (n-C6:0), EC 1.3.1.9
   H+ + NADH + trans-Hex-2-enoyl-[acyl-carrier protein] -> Hexanoyl-ACP (n-C6:0ACP) + NAD+  (cytosol)
   Genes: SMK_RS13025

78. 3-oxoacyl-[acyl-carrier-protein] synthase (n-C8:0), EC 2.3.1.41
   H+ + Hexanoyl-ACP (n-C6:0ACP) + Malonyl-[acyl-carrier protein] -> 3-Oxooctanoyl-[acyl-carrier protein] + acyl carrier protein + CO2  (cytosol)
   Genes: SMK_RS06800 and SMK_RS06820

79. 3-oxoacyl-[acyl-carrier-protein] reductase (n-C8:0), EC 1.1.1.100
   3-Oxooctanoyl-[acyl-carrier protein] + H+ + NADPH <-> (R)-3-Hydroxyoctanoyl-[acyl-carrier protein] + NADP+  (cytosol)
   Genes: SMK_RS06805 or SMK_RS04070

80. 6-methyl-trans-hept-2-enoyl-ACPNAD+ oxidoreductase (A-specific), EC 1.3.1.9
   6-methyl-trans-hept-2-enoyl-ACP + H+ + NADH -> 6-methyl-heptanoyl-ACP + NAD+  (cytosol)
   Genes: SMK_RS13025

81. 6-methyl-heptanoyl-ACPmalonyl-[acyl-carrier-protein] C-acyltransferase (decarboxylating), EC 2.3.1.41
   6-methyl-heptanoyl-ACP + H+ + Malonyl-[acyl-carrier protein] -> 8-methyl-3-oxo-nonanoyl-ACP + acyl carrier protein + CO2  (cytosol)
   Genes: SMK_RS06820 and SMK_RS06800

82. 8-methyl-3-oxo-nonanoyl-ACPNADP+ oxidoreductase, EC 1.1.1.100
   8-methyl-3-oxo-nonanoyl-ACP + H+ + NADPH <-> 8-methyl-3-hydroxy-nonanoyl-ACP + NADP+  (cytosol)
   Genes: SMK_RS06805 or SMK_RS04070

83. enoyl-[acyl-carrier-protein] reductase (NADH) (n-C8:0), EC 1.3.1.9
   H+ + NADH + trans-Oct-2-enoyl-[acyl-carrier protein] -> NAD+ + Octanoyl-ACP (n-C8:0ACP)  (cytosol)
   Genes: SMK_RS13025

84. 3-oxoacyl-[acyl-carrier-protein] synthase (n-C10:0), EC 2.3.1.41
   H+ + Malonyl-[acyl-carrier protein] + Octanoyl-ACP (n-C8:0ACP) -> 3-Oxodecanoyl-[acyl-carrier protein] + acyl carrier protein + CO2  (cytosol)
   Genes: SMK_RS06820 and SMK_RS06800

85. 3-oxoacyl-[acyl-carrier-protein] reductase (n-C10:0), EC 1.1.1.100
   3-Oxodecanoyl-[acyl-carrier protein] + H+ + NADPH <-> (R)-3-Hydroxydecanoyl-[acyl-carrier protein] + NADP+  (cytosol)
   Genes: SMK_RS04070 or SMK_RS06805

86. 8-methyl-trans-non-2-enoyl-ACPNAD+ oxidoreductase (A-specific), EC 1.3.1.9
   8-methyl-trans-non-2-enoyl-ACP + H+ + NADH -> 8-methyl-nonanoyl-ACP + NAD+  (cytosol)
   Genes: SMK_RS13025

87. 8-methyl-nonanoyl-ACPmalonyl-[acyl-carrier-protein] C-acyltransferase (decarboxylating), EC 2.3.1.41
   8-methyl-nonanoyl-ACP + H+ + Malonyl-[acyl-carrier protein] -> 10-methyl-3-oxo-undecanoyl-ACP + acyl carrier protein + CO2  (cytosol)
   Genes: SMK_RS06800 and SMK_RS06820

88. 10-methyl-3-oxo-undecanoyl-ACPNADP+ oxidoreductase, EC 1.1.1.100
   10-methyl-3-oxo-undecanoyl-ACP + H+ + NADPH <-> 10-methyl-3-hydroxy-undecanoyl-ACP + NADP+  (cytosol)
   Genes: SMK_RS04070 or SMK_RS06805

89. Fatty-Acid- Coenzyme A Ligase (Tetradecanoate), EC 6.2.1.3
   ATP + CoA + tetradecanoate (n-C14:0) -> AMP + Diphosphate + Tetradecanoyl-CoA (n-C14:0CoA)  (cytosol)
   Genes: SMK_RS12515

90. C160 Fatty Acid Activation, EC 6.2.1.3
   ATP + CoA + Hexadecanoate (n-C16:0) -> AMP + Palmitoyl-CoA (n-C16:0CoA) + Diphosphate  (cytosol)
   Genes: SMK_RS12515

91. Fatty-Acid- Coenzyme A Ligase (Hexadecenoate)
   ATP + CoA + Hexadecenoate (n-C16:1) <-> AMP + Hexadecenoyl-CoA (n-C16:1CoA) + Diphosphate  (cytosol)
   Genes: SMK_RS12515

92. C180 Fatty Acid Activation, EC 6.2.1.3
   ATP + CoA + octadecanoate (n-C18:0) -> AMP + Diphosphate + Stearoyl-CoA (n-C18:0CoA)  (cytosol)
   Genes: SMK_RS12515

93. C181 Fatty Acid Activation, EC 6.2.1.3
   ATP + CoA + octadecenoate (n-C18:1) -> AMP + Octadecenoyl-CoA (n-C18:1CoA) + Diphosphate  (cytosol)
   Genes: SMK_RS12515

94. fatty-acid--CoA ligase (ANTEISO15), EC 6.2.1.3
   ATP + CoA + Fatty acid (Anteiso-C15:0) <-> fa4coa,Anteiso-C15:0 CoA Anteisopentadecanoyl-CoA + AMP + Diphosphate  (cytosol)
   Genes: SMK_RS12515

95. fatty-acid--CoA ligase (ANTEISO17), EC 6.2.1.3
   ATP + CoA + Fatty acid (Anteiso-C17:0) <-> fa12coa,Anteiso-C17:0 CoA Anteisoheptadecanoyl-CoA + AMP + Diphosphate  (cytosol)
   Genes: SMK_RS12515

96. fatty-acid--CoA ligase (ISO14), EC 6.2.1.3
   ATP + CoA + Fatty acid (Iso-C14:0) <-> AMP + fa1coa,Iso-C14:0 CoA Isotetradecanoyl-CoA + Diphosphate  (cytosol)
   Genes: SMK_RS12515

97. fatty-acid--CoA ligase (ISO15), EC 6.2.1.3
   ATP + CoA + Fatty acid (Iso-C15:0) <-> AMP + fa3coa,Iso-C15:0 CoA Isopentadecanoyl-CoA + Diphosphate  (cytosol)
   Genes: SMK_RS12515

98. fatty-acid--CoA ligase (ISO16), EC 6.2.1.3
   ATP + CoA + Fatty acid (iso-C16:0) <-> AMP + fa6coa,Iso-C16:0 CoA Isohexadecanoyl-CoA + Diphosphate  (cytosol)
   Genes: SMK_RS12515

99. fatty-acid--CoA ligase (ISO17), EC 6.2.1.3
   ATP + CoA + Fatty acid (Iso-C17:0) <-> AMP + fa11coa, Iso-C17:0 CoA Isoheptadecanoyl-CoA + Diphosphate  (cytosol)
   Genes: SMK_RS12515

100. beta-ketoacyl-ACP synthase, EC 2.3.1.41
   Acetyl-ACP + H+ + Malonyl-[acyl-carrier protein] -> acyl carrier protein + Acetoacetyl-ACP + CO2  (cytosol)
   Genes: SMK_RS06800 and SMK_RS06820

101. 3-oxoacyl-[acyl-carrier-protein] reductase (n-C4:0), EC 1.1.1.100
   Acetoacetyl-ACP + H+ + NADPH <-> (3R)-3-Hydroxyacyl-[acyl-carrier protein] + NADP+  (cytosol)
   Genes: SMK_RS06805 or SMK_RS04070